One subsystem of lane122s000519_bin.3.s (franciscozorrilla/soil_auxo), a genome-scale metabolic model of an organism or community that the file does not name: 6 reactions and 8 genes.
The model file names no subsystems; reactions are grouped by the subsystem or pathway that their identifiers have in BiGG, VMH, KEGG or MetaCyc, so a group may be only a fragment of its pathway.

- 3 AMP + H2O <=> Adenosine + Phosphate in the cytosol. 3  nucleotidase  3  AMP (EC 3.1.3.6), encoded by NODE_12_length_108912_cov_62_803859_66.
- 3 UMP + H2O <=> Phosphate + Uridine in the cytosol. 3  nucleotidase  3  UMP (EC 3.1.3.6), encoded by NODE_12_length_108912_cov_62_803859_66.
- 3 CMP + H2O <=> Cytidine + Phosphate in the cytosol. 3  nucleotidase  3  cMP (EC 3.1.3.6), encoded by NODE_12_length_108912_cov_62_803859_66.
- Guanosine 3 phosphate + H2O <=> Guanosine + Phosphate in the cytosol. 3  nucleotidase  guanosine 3  phosphate (EC 3.1.3.6), encoded by NODE_12_length_108912_cov_62_803859_66.
- ATP + N2-Formyl-N1-(5-phospho-D-ribosyl)glycinamide + L-Glutamine + H2O => ADP + 2-(Formamido)-N1-(5-phospho-D-ribosyl)acetamidine + L-Glutamate + 2 H+ + Phosphate in the cytosol. Phosphoribosylformylglycinamidine synthase (EC 6.3.5.3), encoded by NODE_1_length_1116565_cov_55_245852_486 and NODE_1_length_1116565_cov_55_245852_495 and NODE_1_length_1116565_cov_55_245852_497.
- 2 H2O + O2 + Urate => Allantoin + CO2 + Hydrogen peroxide in the cytosol. Uricase (EC 1.7.3.3), encoded by NODE_2_length_1032879_cov_58_746783_413 or NODE_8_length_245290_cov_68_126914_195 or (NODE_2_length_1032879_cov_58_746783_55 and NODE_4_length_341324_cov_61_954277_228).

Subsystem: Nucleotides and nucleic acids